Citric Acid Cycle in an organism or community that the file does not name
Subsystem of iECB_1328 (pascalaldo/bigg_models_data), a genome-scale metabolic model of an organism or community that the file does not name. It holds 14 reactions and 21 genes.
The model file names no subsystems; reactions are grouped by the subsystem or pathway that their identifiers have in BiGG, VMH, KEGG or MetaCyc, so a group may be only a fragment of its pathway.

1. fumarate reductase (FRD3), EC 1.3.99.1
   2-Demethylmenaquinol 8 + Fumarate -> 2-Demethylmenaquinone 8 + Succinate  (cytosol)
   Genes: ECB_04023 and ECB_04024 and ECB_04025 and ECB_04026

2. succinyl-CoA synthetase (ADP-forming) (SUCOAS), EC 6.2.1.5
   ATP + Coenzyme A + Succinate <-> ADP + Phosphate + Succinyl-CoA  (cytosol)
   Genes: ECB_00687 and ECB_00688

3. fumarase (FUM), EC 4.2.1.2
   Fumarate + H2O <-> L-Malate  (cytosol)
   Genes: ECB_01581 or ECB_01580

4. malate dehydrogenase (MDH), EC 1.1.1.299, 1.1.1.37
   L-Malate + Nicotinamide adenine dinucleotide <-> H+ + Nicotinamide adenine dinucleotide - reduced + Oxaloacetate  (cytosol)
   Genes: ECB_03096

5. citrate synthase (CS), EC 2.3.3.1, 2.3.3.16, 2.3.3.3
   Acetyl-CoA + H2O + Oxaloacetate -> Citrate + Coenzyme A + H+  (cytosol)
   Genes: ECB_00680

6. aconitase (half-reaction A, Citrate hydro-lyase) (ACONTa), EC 4.2.1.3
   Citrate <-> cis-Aconitate + H2O  (cytosol)
   Genes: ECB_00117 or ECB_01253

7. aconitase (half-reaction B, Isocitrate hydro-lyase) (ACONTb), EC 4.2.1.3
   cis-Aconitate + H2O <-> Isocitrate  (cytosol)
   Genes: ECB_00117 or ECB_01253

8. isocitrate dehydrogenase (NADP) (ICDHyr), EC 1.1.1.42
   Isocitrate + Nicotinamide adenine dinucleotide phosphate <-> 2-Oxoglutarate + CO2 + Nicotinamide adenine dinucleotide phosphate - reduced  (cytosol)
   Genes: ECB_01134

9. 2-Oxogluterate dehydrogenase (AKGDH), EC 1.2.1.52, 1.2.4.2, 1.8.1.4
   2-Oxoglutarate + Coenzyme A + Nicotinamide adenine dinucleotide -> CO2 + Nicotinamide adenine dinucleotide - reduced + Succinyl-CoA  (cytosol)
   Genes: ECB_00115 and ECB_00685 and ECB_00686

10. Citrate lyase (CITL), EC 4.1.3.6
   Citrate -> Acetate + Oxaloacetate  (cytosol)
   Genes: (ECB_00583 and ECB_00584 and ECB_00585) and ECB_00582

11. malate oxidase (MOX), EC 1.1.5.4
   L-Malate + O2 <-> Hydrogen peroxide + Oxaloacetate  (cytosol)

12. Malate dehydrogenase (ubiquinone 8 as acceptor) (MDH2)
   L-Malate + Ubiquinone-8 -> Oxaloacetate + Ubiquinol-8  (cytosol)
   Genes: ECB_02137

13. Malate dehydrogenase (menaquinone 8 as acceptor) (MDH3)
   L-Malate + Menaquinone 8 -> Menaquinol 8 + Oxaloacetate  (cytosol)
   Genes: ECB_02137

14. fumarate reductase (FRD2)
   Fumarate + Menaquinol 8 -> Menaquinone 8 + Succinate  (cytosol)
   Genes: ECB_04023 and ECB_04024 and ECB_04025 and ECB_04026

Genes: ECB_00117, ECB_01253, ECB_00115, ECB_00685, ECB_00686, ECB_00583, ECB_00584, ECB_00585, ECB_00582, ECB_00680, ECB_04023, ECB_04024, ECB_04025, ECB_04026, ECB_01581, ECB_01580, ECB_01134, ECB_03096, ECB_02137, ECB_00687, ECB_00688